OptFlux repository model recon2: Glycolysis/gluconeogenesis
Organism: an organism that the file does not name
2 reactions.

1. GTP:pyruvate O2-phosphotransferase Purine metabolism EC:2.7.1.40 (r0122)
   H+ + Phosphoenolpyruvate + GDP -> GTP + pyruvate  (cytoplasm)

2. sn-Glycerol-3-phosphate:NAD+ 2-oxidoreductase Glycerophospholipid metabolism EC:1.1.1.8 (r0202), EC 1.1.1.94
   Glycerol 3-phosphate + NAD+ <-> H+ + Dihydroxyacetone phosphate + NADH  (peroxisome)